Cardiolipin Biosynthesis CL(i-13:0/i-18:0/i-18:0/i-15:0) (SMP0059077, PW060014)

Organism: Homo sapiens
Category: Disease

Reactions:
1. NADH + Dihydroxyacetone phosphate + Hydrogen Ion => NAD + Glycerol 3-phosphate; catalysed by Glycerol-3-phosphate dehydrogenase [NAD(+)], cytoplasmic (GPD1)
2. Isotridecanoyl-CoA + Glycerol 3-phosphate => Coenzyme A + LPA(i-13:0/0:0); catalysed by Glycerol-3-phosphate acyltransferase 1, mitochondrial (GPAM)
3. LPA(i-13:0/0:0) + Isooctadecanoyl-CoA => Coenzyme A + PA(i-13:0/i-18:0); catalysed by 1-acyl-sn-glycerol-3-phosphate acyltransferase epsilon (AGPAT5)
4. Cytidine triphosphate + PA(i-13:0/i-18:0) => CDP-DG(i-13:0/i-18:0) + Pyrophosphate; catalysed by Phosphatidate cytidylyltransferase 2 (CDS2); EC 2.7.7.41
5. CDP-DG(i-13:0/i-18:0) + Glycerol 3-phosphate => Cytidine monophosphate + PGP(i-13:0/i-18:0); catalysed by CDP-diacylglycerol--glycerol-3-phosphate 3-phosphatidyltransferase, mitochondrial (PGS1); EC 2.7.8.5
6. PGP(i-13:0/i-18:0) + Water => PG(i-13:0/i-18:0) + Phosphate; catalysed by Phosphatidylglycerophosphatase and protein-tyrosine phosphatase 1 (PTPMT1)
7. PG(i-13:0/i-18:0) + CDP-DG(i-18:0/i-15:0) => Cytidine monophosphate + CL(i-13:0/i-18:0/i-18:0/i-15:0); catalysed by Cardiolipin synthase (CRLS1)

Linked pathways:
Glycolysis via Dihydroxyacetone phosphate

Proteins:
Phosphatidate cytidylyltransferase 2 (CDS2, O95674); Cardiolipin synthase (CRLS1, Q9UJA2); CDP-diacylglycerol--glycerol-3-phosphate 3-phosphatidyltransferase, mitochondrial (PGS1, Q32NB8); Glycerol-3-phosphate acyltransferase 1, mitochondrial (GPAM, Q9HCL2); Glycerol-3-phosphate dehydrogenase [NAD(+)], cytoplasmic (GPD1, P21695); Phosphatidylglycerophosphatase and protein-tyrosine phosphatase 1 (PTPMT1, Q8WUK0); 1-acyl-sn-glycerol-3-phosphate acyltransferase epsilon (AGPAT5, Q9NUQ2)

Metabolites:
CDP-DG(i-13:0/i-18:0); CDP-DG(i-18:0/i-15:0); CL(i-13:0/i-18:0/i-18:0/i-15:0); Coenzyme A; Cytidine monophosphate; Cytidine triphosphate; Dihydroxyacetone phosphate; Glycerol 3-phosphate; Hydrogen Ion; Isooctadecanoyl-CoA; Isotridecanoyl-CoA; LPA(i-13:0/0:0); NAD; NADH; PA(i-13:0/i-18:0); PG(i-13:0/i-18:0); PGP(i-13:0/i-18:0); Phosphate; Pyrophosphate; Water

Summary:
Cardiolipin (CL) is an important component of the inner mitochondrial membrane where it constitutes about 20% of the total lipid composition. It is essential for the optimal function of numerous enzymes that are involved in mitochondrial energy metabolism. (Wikipedia) Cardiolipin biosynthesis occurs mainly in the mitochondria, but there also exists an alternative synthesis route for CDP-diacylglycerol that takes place in the endoplasmic reticulum. This second route may supplement this pathway. All membrane-localized enzymes are coloured dark green in the image. First, dihydroxyacetone phosphate (or glycerone phosphate) from glycolysis is used by the cytosolic enzyme glycerol-3-phosphate dehydrogenase [NAD(+)] to synthesize sn-glycerol 3-phosphate. Second, the mitochondrial outer membrane enzyme glycerol-3-phosphate acyltransferase esterifies an acyl-group to the sn-1 position of sn-glycerol 3-phosphate to form 1-acyl-sn-glycerol 3-phosphate (lysophosphatidic acid or LPA). Third, the enzyme 1-acyl-sn-glycerol-3-phosphate acyltransferase converts LPA into phosphatidic acid (PA or 1,2-diacyl-sn-glycerol 3-phosphate) by esterifying an acyl-group to the sn-2 position of the glycerol backbone. PA is then transferred to the inner mitochondrial membrane to continue cardiolipin synthesis. Fourth, magnesium-dependent phosphatidate cytidylyltransferase catalyzes the conversion of PA into CDP-diacylglycerol. Fifth, CDP-diacylglycerol--glycerol-3-phosphate 3-phosphatidyltransferase synthesizes phosphatidylglycerophosphate (PGP). Sixth, phosphatidylglycerophosphatase and protein-tyrosine phosphatase dephosphorylates PGP to form phosphatidylglycerol (PG). Last, cardiolipin synthase catalyzes the synthesis of cardiolipin by transferring a phosphatidyl group from a second CDP-diacylglycerol to PG. It requires a divalent metal cation cofactor. Newly synthesized cardiolipins undergo remodeling, a process carried out by the enzyme tafazzin. A mutated tafazzin gene disrupts this post-synthetic remodeling and causes Barth syndrome (BTHS), an X-linked human disease (PMID: 16973164). BTHS patients seem to lack acyl specificity and consequently, many potential cardiolipin species can exist (PMID: 16226238).

References:
PMID 16678169, PMID 21173190, PMID 22409430, PMID 18238778, PMID 16460752, PMID 24549054, PMID 7772607, PMID 14702039, PMID 17974005